One subsystem of AGORA2 Helicobacter pylori Hp M1, a genome-scale metabolic model of Helicobacter pylori Hp M1, version 2.01: 20 reactions and 19 genes.
Reactions are grouped by the subsystem they have in other AGORA2 strains.

reaction | equation | compartment | EC | gene rule | PMID
alcohol dehydrogenase (ethanol) | Ethanol + NAD+ ⇌ Acetaldehyde + H+ + NADH | cytoplasm | 1.1.1.1, 1.1.1.71 | HPHPM1_RS06190 or HPHPM1_RS02970 or HPHPM1_RS02970 or HPHPM1_RS06190 | -
Enolase | D-Glycerate 2-phosphate ⇌ H2O + Phosphoenolpyruvate | cytoplasm | 4.2.1.11 | 992117.3.357_3.peg | -
Fructose-Bisphosphate Aldolase | D-Fructose 1,6-bisphosphate ⇌ Dihydroxyacetone phosphate + Glyceraldehyde 3-phosphate | cytoplasm | 4.1.2.13 | 992117.3.377_5.peg | -
Triose-Phosphate Isomerase | Dihydroxyacetone phosphate ⇌ Glyceraldehyde 3-phosphate | cytoplasm | 5.3.1.1 | 992117.3.394_45.peg | -
Glyceraldehyde-3-Phosphate Dehydrogenase | Glyceraldehyde 3-phosphate + NAD+ + phosphate ⇌ 3-Phospho-D-glyceroyl phosphate + H+ + NADH | cytoplasm | 1.2.1.12, 1.2.1.59 | 992117.3.1204_11.peg or 992117.3.1571_11.peg | -
Diphosphoglyceromutase | 3-Phospho-D-glyceroyl phosphate ⇌ 2,3-bisphosphonato-D-glycerate(5-) + H+ | cytoplasm | 5.4.2.4 | HPHPM1_RS09470 | -
Phosphoglycerate Kinase | 3-Phospho-D-glycerate + ATP ⇌ 3-Phospho-D-glyceroyl phosphate + ADP | cytoplasm | 2.7.2.3 | 992117.3.1570_30.peg | -
Fructose-Bisphosphatase | D-Fructose 1,6-bisphosphate + H2O → D-Fructose 6-phosphate + phosphate | cytoplasm | 3.1.3.11 | 992117.3.131_8.peg | -
beta-D-Glucose 6-phosphate ketol-isomerase | beta-D-glucose 6-phosphate ⇌ D-Fructose 6-phosphate | cytoplasm | 5.3.1.9 | HPHPM1_RS08895 or WP_000957660.1 | -
Glucose-6-Phosphate Isomerase | D-Glucose 6-phosphate ⇌ D-Fructose 6-phosphate | cytoplasm | 5.3.1.9 | 992117.3.1382_27.peg | -
Hexokinase (D-Glucose:ATP) | ATP + D-glucose → ADP + D-Glucose 6-phosphate + H+ | cytoplasm | 2.7.1.1, 2.7.1.2 | HPHPM1_RS06195 or WP_001126931.1 | -
alpha-D-Glucose 6-phosphate ketol-isomerase | D-Glucose 6-phosphate ⇌ beta-D-glucose 6-phosphate | cytoplasm | 5.3.1.9 | HPHPM1_RS08895 or WP_000957660.1 | -
Phosphoglucomutase | D-Glucose 1-phosphate ⇌ D-Glucose 6-phosphate | cytoplasm | 5.4.2.2, 5.4.2.5, 5.4.2.8 | HPHPM1_RS09470 | -
ATPD-glucose 6-phosphotransferase | ATP + beta D-glucose → ADP + beta-D-glucose 6-phosphate + H+ | cytoplasm | 2.7.1.1 | WP_001126931.1 or HPHPM1_RS06195 | -
Phosphofructokinase | ATP + D-Tagatose 6-phosphate → ADP + H+ + D-Tagatose 1,6-biphosphate | cytoplasm | 2.7.1.11 | WP_000150072.1 | -
Phosphoglycerate Mutase | D-Glycerate 2-phosphate ⇌ 3-Phospho-D-glycerate | cytoplasm | 5.4.2.1, 5.4.2.11, 5.4.2.12 | 992117.3.1260_34.peg | -
phosphoenolpyruvate synthase | ATP + H2O + Pyruvate → AMP + 2 H+ + Phosphoenolpyruvate + phosphate | cytoplasm | 2.7.9.2 | WP_001269168.1 or HPHPM1_RS03940 | -
pyruvate dehydrogenase (lipoamide) | H+ + lipoamide + Pyruvate → S-Acetyldihydrolipoamide + CO2 | cytoplasm | 1.2.4.1 | - | -
pyruvate dehydrogenase (dihydrolipoamide) reversible | S-Acetyldihydrolipoamide + CoA ⇌ Acetyl-CoA + dihydrolipoamide | cytoplasm | 2.3.1.12 | - | -
pyruvate dehydrogenase (dihydrolipoamide dehydrogenase) | dihydrolipoamide + NAD+ → H+ + lipoamide + NADH | cytoplasm | 1.8.1.4 | - | -

Genes: HPHPM1_RS06190, HPHPM1_RS02970, HPHPM1_RS09470, 992117.3.357_3.peg, 992117.3.377_5.peg, 992117.3.131_8.peg, HPHPM1_RS08895, WP_000957660.1, 992117.3.1204_11.peg, 992117.3.1571_11.peg, HPHPM1_RS06195, WP_001126931.1, WP_000150072.1, 992117.3.1382_27.peg, 992117.3.1570_30.peg, 992117.3.1260_34.peg, WP_001269168.1, HPHPM1_RS03940, 992117.3.394_45.peg

Subsystem: Glycolysis/gluconeogenesis